One subsystem of ArabidopsisCoreModel (emilpaulitz/PCM), a genome-scale metabolic model of Arabidopsis thaliana: 264 reactions and 4 genes (part 2 of 3).

92. galactolipid galactosyltransferase, EC 2.4.1.184
   [GL0501] MGDG(16:2(7Z,10Z)/16:3(7Z,10Z,13Z)) + [GL0501] MGDG(18:3(9Z,12Z,15Z)/16:2(7Z,10Z)), prokaryotic => [GL0501] DGDG(18:3(9Z,12Z,15Z)/16:2(7Z,10Z)), prokaryotic + [GL0201] DG(16:2(7Z,10Z)/16:3(7Z,10Z,13Z))  (chloroplastMembrane)
   Genes: SFR2

93. galactolipid galactosyltransferase, EC 2.4.1.184
   [GL0501] MGDG(16:0/16:0) + [GL0501] MGDG(18:3(9Z,12Z,15Z)/16:2(7Z,10Z)), prokaryotic => [GL0201] DG(16:0/16:0) + [GL0501] DGDG(18:3(9Z,12Z,15Z)/16:2(7Z,10Z)), prokaryotic  (chloroplastMembrane)
   Genes: SFR2

94. galactolipid galactosyltransferase, EC 2.4.1.184
   [GL0501] MGDG(16:2(7Z,10Z)/16:3(7Z,10Z,13Z)) + [GL0501] MGDG(18:3(9Z,12Z,15Z)/16:3(7Z,10Z,13Z)), prokaryotic => [GL0501] DGDG(18:3(9Z,12Z,15Z)/16:3(7Z,10Z,13Z)), prokaryotic + [GL0201] DG(16:2(7Z,10Z)/16:3(7Z,10Z,13Z))  (chloroplastMembrane)
   Genes: SFR2

95. galactolipid galactosyltransferase, EC 2.4.1.184
   [GL0501] MGDG(16:2(7Z,10Z)/16:3(7Z,10Z,13Z)) + [GL0501] MGDG(18:2(9Z,12Z)_18:3(9Z,12Z,15Z)) => [GL0501] DGDG(16:2(7Z,10Z)/16:3(7Z,10Z,13Z)) + [GL0201] DG(18:2(9Z,12Z)_18:3(9Z,12Z,15Z))  (chloroplastMembrane)
   Genes: SFR2

96. galactolipid galactosyltransferase, EC 2.4.1.184
   [GL0501] MGDG(16:2(7Z,10Z)/16:3(7Z,10Z,13Z)) + [GL0501] MGDG(18:3(9Z,12Z,15Z)/18:3(9Z,12Z,15Z)) => [GL0501] DGDG(16:2(7Z,10Z)/16:3(7Z,10Z,13Z)) + [GL0201] DG(18:3(9Z,12Z,15Z)/18:3(9Z,12Z,15Z))  (chloroplastMembrane)
   Genes: SFR2

97. galactolipid galactosyltransferase, EC 2.4.1.184
   [GL0501] MGDG(18:1(9Z)/16:0), prokaryotic + [GL0501] MGDG(18:2(9Z,12Z)_18:3(9Z,12Z,15Z)) => [GL0201] DG(18:1(9Z)/16:0), prokaryotic + [GL0501] DGDG(18:2(9Z,12Z)_18:3(9Z,12Z,15Z))  (chloroplastMembrane)
   Genes: SFR2

98. phytyl ester synthase, EC 2.3.1.-
   [FA0706] 18:1(9Z)-acp [Oleoyl-(acyl-carrier-protein)] [chloroplast] + [GL0201] DG(18:1(9Z)/16:0), prokaryotic [chloroplastMembrane] => Acyl-carrier protein [chloroplast] + [GL0301] TG(18:1(9Z)/16:0/18:1(9Z)) [plastoglobuli]
   Genes: PES1 or PES2

99. phytyl ester synthase, EC 2.3.1.-
   [GL0201] DG(18:1(9Z)/16:0), prokaryotic [chloroplastMembrane] + [FA0705] CoA 18:2(9Z,12Z) [Linoleoyl-CoA] [chloroplastMembrane] => CoA [chloroplast] + [GL0301] TG(16:0_18:1(9Z)_18:2(9Z,12Z)) [plastoglobuli]
   Genes: PES1 or PES2

100. phytyl ester synthase, EC 2.3.1.-
   [GL0201] DG(18:1(9Z)/16:0), prokaryotic [chloroplastMembrane] + [FA0705] CoA 18:3(9Z,12Z,15Z) [Linolenoyl-CoA] [chloroplastMembrane] => CoA [chloroplast] + [GL0301] TG(16:0_18:1(9Z)_18:3(9Z,12Z,15Z)) [plastoglobuli]
   Genes: PES1 or PES2

101. phytyl ester synthase, EC 2.3.1.-
   [GL0201] DG(18:1(9Z)/16:0), prokaryotic [chloroplastMembrane] + [FA0705] CoA 16:1(7Z) [cis-hexadec-7-enoyl-CoA] [chloroplastMembrane] => CoA [chloroplast] + [GL0301] TG(16:0_16:1(7Z)_18:1(9Z)) [plastoglobuli]
   Genes: PES1 or PES2

102. phytyl ester synthase, EC 2.3.1.-
   [GL0201] DG(18:1(9Z)/16:0), prokaryotic [chloroplastMembrane] + [FA0705] CoA 16:2(7Z,10Z) [(7Z,10Z)-Hexadecadienoyl-CoA] [chloroplastMembrane] => CoA [chloroplast] + [GL0301] TG(16:0_16:2(7Z,10Z)_18:1(9Z)) [plastoglobuli]
   Genes: PES1 or PES2

103. phytyl ester synthase, EC 2.3.1.-
   [GL0201] DG(18:1(9Z)/16:0), prokaryotic [chloroplastMembrane] + [FA0705] CoA 16:3(7Z,10Z,13Z) [(7Z,10Z,13Z)-Hexadecatrienoyl-CoA] [chloroplastMembrane] => CoA [chloroplast] + [GL0301] TG(18:1(9Z)/16:0/16:3(7Z,10Z,13Z)) [plastoglobuli]
   Genes: PES1 or PES2

104. phytyl ester synthase, EC 2.3.1.-
   [FA0706] 16:0-acp [Hexadecanoyl-[acyl-carrier-protein]] [chloroplast] + [GL0201] DG(18:1(9Z)/16:0), prokaryotic [chloroplastMembrane] => Acyl-carrier protein [chloroplast] + [GL0301] TG(16:0_16:0_18:1(9Z)) [plastoglobuli]
   Genes: PES1 or PES2

105. phytyl ester synthase, EC 2.3.1.-
   [FA0706] 18:0-acp [Stearoyl-(acyl-carrier-protein)] [chloroplast] + [GL0201] DG(18:1(9Z)/16:0), prokaryotic [chloroplastMembrane] => Acyl-carrier protein [chloroplast] + [GL0301] TG(18:1(9Z)/16:0/18:0) [plastoglobuli]
   Genes: PES1 or PES2

106. galactolipid galactosyltransferase, EC 2.4.1.184
   [GL0501] MGDG(18:1(9Z)/16:0), prokaryotic + [GL0501] MGDG(18:3(9Z,12Z,15Z)/18:3(9Z,12Z,15Z)) => [GL0201] DG(18:1(9Z)/16:0), prokaryotic + [GL0501] DGDG(18:3(9Z,12Z,15Z)/18:3(9Z,12Z,15Z))  (chloroplastMembrane)
   Genes: SFR2

107. galactolipid galactosyltransferase, EC 2.4.1.184
   [GL0501] MGDG(18:1(9Z)/16:0), prokaryotic + [GL0501] MGDG(18:3(9Z,12Z,15Z)/16:2(7Z,10Z)), prokaryotic => [GL0201] DG(18:1(9Z)/16:0), prokaryotic + [GL0501] DGDG(18:3(9Z,12Z,15Z)/16:2(7Z,10Z)), prokaryotic  (chloroplastMembrane)
   Genes: SFR2

108. galactolipid galactosyltransferase, EC 2.4.1.184
   [GL0501] MGDG(18:1(9Z)/16:0), prokaryotic + [GL0501] MGDG(18:3(9Z,12Z,15Z)/16:3(7Z,10Z,13Z)), prokaryotic => [GL0201] DG(18:1(9Z)/16:0), prokaryotic + [GL0501] DGDG(18:3(9Z,12Z,15Z)/16:3(7Z,10Z,13Z)), prokaryotic  (chloroplastMembrane)
   Genes: SFR2

109. galactolipid galactosyltransferase, EC 2.4.1.184
   [GL0501] MGDG(18:1(9Z)/16:1(7Z)), prokaryotic + [GL0501] MGDG(18:2(9Z,12Z)_18:3(9Z,12Z,15Z)) => [GL0501] DGDG(18:2(9Z,12Z)_18:3(9Z,12Z,15Z)) + [GL0201] DG(18:1(9Z)/16:1(7Z)), prokaryotic  (chloroplastMembrane)
   Genes: SFR2

110. phytyl ester synthase, EC 2.3.1.-
   [FA0706] 18:1(9Z)-acp [Oleoyl-(acyl-carrier-protein)] [chloroplast] + [GL0201] DG(18:1(9Z)/16:1(7Z)), prokaryotic [chloroplastMembrane] => Acyl-carrier protein [chloroplast] + [GL0301] TG(18:1(9Z)/16:1(7Z)/18:1(9Z)) [plastoglobuli]
   Genes: PES1 or PES2

111. phytyl ester synthase, EC 2.3.1.-
   [FA0705] CoA 18:2(9Z,12Z) [Linoleoyl-CoA] [chloroplastMembrane] + [GL0201] DG(18:1(9Z)/16:1(7Z)), prokaryotic [chloroplastMembrane] => CoA [chloroplast] + [GL0301] TG(16:1(7Z)_18:1(9Z)_18:2(9Z,12Z)) [plastoglobuli]
   Genes: PES1 or PES2

112. phytyl ester synthase, EC 2.3.1.-
   [FA0705] CoA 18:3(9Z,12Z,15Z) [Linolenoyl-CoA] [chloroplastMembrane] + [GL0201] DG(18:1(9Z)/16:1(7Z)), prokaryotic [chloroplastMembrane] => CoA [chloroplast] + [GL0301] TG(18:1(9Z)/16:1(7Z)/18:3(9Z,12Z,15Z)) [plastoglobuli]
   Genes: PES1 or PES2

113. phytyl ester synthase, EC 2.3.1.-
   [FA0705] CoA 16:1(7Z) [cis-hexadec-7-enoyl-CoA] [chloroplastMembrane] + [GL0201] DG(18:1(9Z)/16:1(7Z)), prokaryotic [chloroplastMembrane] => CoA [chloroplast] + [GL0301] TG(16:1(7Z)_16:1(7Z)_18:1(9Z)) [plastoglobuli]
   Genes: PES1 or PES2

114. phytyl ester synthase, EC 2.3.1.-
   [FA0705] CoA 16:2(7Z,10Z) [(7Z,10Z)-Hexadecadienoyl-CoA] [chloroplastMembrane] + [GL0201] DG(18:1(9Z)/16:1(7Z)), prokaryotic [chloroplastMembrane] => CoA [chloroplast] + [GL0301] TG(16:1(7Z)_16:2(7Z,10Z)_18:1(9Z)) [plastoglobuli]
   Genes: PES1 or PES2

115. phytyl ester synthase, EC 2.3.1.-
   [FA0705] CoA 16:3(7Z,10Z,13Z) [(7Z,10Z,13Z)-Hexadecatrienoyl-CoA] [chloroplastMembrane] + [GL0201] DG(18:1(9Z)/16:1(7Z)), prokaryotic [chloroplastMembrane] => CoA [chloroplast] + [GL0301] TG(18:1(9Z)/16:1(7Z)/16:3(7Z,10Z,13Z)) [plastoglobuli]
   Genes: PES1 or PES2

116. phytyl ester synthase, EC 2.3.1.-
   [FA0706] 16:0-acp [Hexadecanoyl-[acyl-carrier-protein]] [chloroplast] + [GL0201] DG(18:1(9Z)/16:1(7Z)), prokaryotic [chloroplastMembrane] => Acyl-carrier protein [chloroplast] + [GL0301] TG(16:0_16:1(7Z)_18:1(9Z)) [plastoglobuli]
   Genes: PES1 or PES2

117. phytyl ester synthase, EC 2.3.1.-
   [FA0706] 18:0-acp [Stearoyl-(acyl-carrier-protein)] [chloroplast] + [GL0201] DG(18:1(9Z)/16:1(7Z)), prokaryotic [chloroplastMembrane] => Acyl-carrier protein [chloroplast] + [GL0301] TG(18:1(9Z)/16:1(7Z)/18:0) [plastoglobuli]
   Genes: PES1 or PES2

118. galactolipid galactosyltransferase, EC 2.4.1.184
   [GL0501] MGDG(18:1(9Z)/16:1(7Z)), prokaryotic + [GL0501] MGDG(18:3(9Z,12Z,15Z)/18:3(9Z,12Z,15Z)) => [GL0501] DGDG(18:3(9Z,12Z,15Z)/18:3(9Z,12Z,15Z)) + [GL0201] DG(18:1(9Z)/16:1(7Z)), prokaryotic  (chloroplastMembrane)
   Genes: SFR2

119. galactolipid galactosyltransferase, EC 2.4.1.184
   [GL0501] MGDG(18:1(9Z)/16:1(7Z)), prokaryotic + [GL0501] MGDG(18:3(9Z,12Z,15Z)/16:2(7Z,10Z)), prokaryotic => [GL0501] DGDG(18:3(9Z,12Z,15Z)/16:2(7Z,10Z)), prokaryotic + [GL0201] DG(18:1(9Z)/16:1(7Z)), prokaryotic  (chloroplastMembrane)
   Genes: SFR2

120. galactolipid galactosyltransferase, EC 2.4.1.184
   [GL0501] MGDG(16:0/16:0) + [GL0501] MGDG(18:3(9Z,12Z,15Z)/16:3(7Z,10Z,13Z)), prokaryotic => [GL0201] DG(16:0/16:0) + [GL0501] DGDG(18:3(9Z,12Z,15Z)/16:3(7Z,10Z,13Z)), prokaryotic  (chloroplastMembrane)
   Genes: SFR2

121. galactolipid galactosyltransferase, EC 2.4.1.184
   [GL0501] MGDG(18:1(9Z)/16:1(7Z)), prokaryotic + [GL0501] MGDG(18:3(9Z,12Z,15Z)/16:3(7Z,10Z,13Z)), prokaryotic => [GL0501] DGDG(18:3(9Z,12Z,15Z)/16:3(7Z,10Z,13Z)), prokaryotic + [GL0201] DG(18:1(9Z)/16:1(7Z)), prokaryotic  (chloroplastMembrane)
   Genes: SFR2

122. galactolipid galactosyltransferase, EC 2.4.1.184
   [GL0501] MGDG(16:0/18:2(9Z,12Z)), eukaryotic + [GL0501] MGDG(18:2(9Z,12Z)_18:3(9Z,12Z,15Z)) => [GL0201] DG(16:0/18:2(9Z,12Z)), eukaryotic + [GL0501] DGDG(18:2(9Z,12Z)_18:3(9Z,12Z,15Z))  (chloroplastMembrane)
   Genes: SFR2

123. galactolipid galactosyltransferase, EC 2.4.1.184
   [GL0501] MGDG(16:0/18:2(9Z,12Z)), eukaryotic + [GL0501] MGDG(18:3(9Z,12Z,15Z)/18:3(9Z,12Z,15Z)) => [GL0201] DG(16:0/18:2(9Z,12Z)), eukaryotic + [GL0501] DGDG(18:3(9Z,12Z,15Z)/18:3(9Z,12Z,15Z))  (chloroplastMembrane)
   Genes: SFR2

124. galactolipid galactosyltransferase, EC 2.4.1.184
   [GL0501] MGDG(18:3(9Z,12Z,15Z)/16:2(7Z,10Z)), prokaryotic + [GL0501] MGDG(16:0/18:2(9Z,12Z)), eukaryotic => [GL0201] DG(16:0/18:2(9Z,12Z)), eukaryotic + [GL0501] DGDG(18:3(9Z,12Z,15Z)/16:2(7Z,10Z)), prokaryotic  (chloroplastMembrane)
   Genes: SFR2

125. galactolipid galactosyltransferase, EC 2.4.1.184
   [GL0501] MGDG(18:3(9Z,12Z,15Z)/16:3(7Z,10Z,13Z)), prokaryotic + [GL0501] MGDG(16:0/18:2(9Z,12Z)), eukaryotic => [GL0201] DG(16:0/18:2(9Z,12Z)), eukaryotic + [GL0501] DGDG(18:3(9Z,12Z,15Z)/16:3(7Z,10Z,13Z)), prokaryotic  (chloroplastMembrane)
   Genes: SFR2

126. galactolipid galactosyltransferase, EC 2.4.1.184
   [GL0501] MGDG(16:0/18:2(9Z,12Z)), eukaryotic + [GL0501] MGDG(18:2(9Z,12Z)_18:3(9Z,12Z,15Z)) => [GL0501] DGDG(16:0/18:2(9Z,12Z)), eukaryotic + [GL0201] DG(18:2(9Z,12Z)_18:3(9Z,12Z,15Z))  (chloroplastMembrane)
   Genes: SFR2

127. galactolipid galactosyltransferase, EC 2.4.1.184
   [GL0501] MGDG(16:0/18:2(9Z,12Z)), eukaryotic + [GL0501] MGDG(18:3(9Z,12Z,15Z)/18:3(9Z,12Z,15Z)) => [GL0501] DGDG(16:0/18:2(9Z,12Z)), eukaryotic + [GL0201] DG(18:3(9Z,12Z,15Z)/18:3(9Z,12Z,15Z))  (chloroplastMembrane)
   Genes: SFR2

128. galactolipid galactosyltransferase, EC 2.4.1.184
   [GL0501] MGDG(18:2(9Z,12Z)/16:1(7Z)), prokaryotic + [GL0501] MGDG(18:2(9Z,12Z)_18:3(9Z,12Z,15Z)) => [GL0501] DGDG(18:2(9Z,12Z)_18:3(9Z,12Z,15Z)) + [GL0201] DG(18:2(9Z,12Z)/16:1(7Z)), prokaryotic  (chloroplastMembrane)
   Genes: SFR2

129. phytyl ester synthase, EC 2.3.1.-
   [FA0706] 18:1(9Z)-acp [Oleoyl-(acyl-carrier-protein)] [chloroplast] + [GL0201] DG(18:2(9Z,12Z)/16:1(7Z)), prokaryotic [chloroplastMembrane] => Acyl-carrier protein [chloroplast] + [GL0301] TG(16:1(7Z)_18:1(9Z)_18:2(9Z,12Z)) [plastoglobuli]
   Genes: PES1 or PES2

130. phytyl ester synthase, EC 2.3.1.-
   [FA0706] 16:0-acp [Hexadecanoyl-[acyl-carrier-protein]] [chloroplast] + [GL0201] DG(18:2(9Z,12Z)/16:1(7Z)), prokaryotic [chloroplastMembrane] => Acyl-carrier protein [chloroplast] + [GL0301] TG(16:0_16:1(7Z)_18:2(9Z,12Z)) [plastoglobuli]
   Genes: PES1 or PES2

131. phytyl ester synthase, EC 2.3.1.-
   [FA0705] CoA 18:2(9Z,12Z) [Linoleoyl-CoA] [chloroplastMembrane] + [GL0201] DG(18:2(9Z,12Z)/16:1(7Z)), prokaryotic [chloroplastMembrane] => CoA [chloroplast] + [GL0301] TG(16:1(7Z)_18:2(9Z,12Z)_18:2(9Z,12Z)) [plastoglobuli]
   Genes: PES1 or PES2

132. phytyl ester synthase, EC 2.3.1.-
   [FA0705] CoA 18:3(9Z,12Z,15Z) [Linolenoyl-CoA] [chloroplastMembrane] + [GL0201] DG(18:2(9Z,12Z)/16:1(7Z)), prokaryotic [chloroplastMembrane] => CoA [chloroplast] + [GL0301] TG(16:1(7Z)_18:2(9Z,12Z)_18:3(9Z,12Z,15Z)) [plastoglobuli]
   Genes: PES1 or PES2

133. phytyl ester synthase, EC 2.3.1.-
   [FA0705] CoA 16:1(7Z) [cis-hexadec-7-enoyl-CoA] [chloroplastMembrane] + [GL0201] DG(18:2(9Z,12Z)/16:1(7Z)), prokaryotic [chloroplastMembrane] => CoA [chloroplast] + [GL0301] TG(16:1(7Z)_16:1(7Z)_18:2(9Z,12Z)) [plastoglobuli]
   Genes: PES1 or PES2

134. phytyl ester synthase, EC 2.3.1.-
   [FA0705] CoA 16:2(7Z,10Z) [(7Z,10Z)-Hexadecadienoyl-CoA] [chloroplastMembrane] + [GL0201] DG(18:2(9Z,12Z)/16:1(7Z)), prokaryotic [chloroplastMembrane] => CoA [chloroplast] + [GL0301] TG(16:1(7Z)_16:2(7Z,10Z)_18:2(9Z,12Z)) [plastoglobuli]
   Genes: PES1 or PES2

135. phytyl ester synthase, EC 2.3.1.-
   [FA0705] CoA 16:3(7Z,10Z,13Z) [(7Z,10Z,13Z)-Hexadecatrienoyl-CoA] [chloroplastMembrane] + [GL0201] DG(18:2(9Z,12Z)/16:1(7Z)), prokaryotic [chloroplastMembrane] => CoA [chloroplast] + [GL0301] TG(16:1(7Z)_16:3(7Z,10Z,13Z)_18:2(9Z,12Z)) [plastoglobuli]
   Genes: PES1 or PES2

136. phytyl ester synthase, EC 2.3.1.-
   [FA0706] 18:0-acp [Stearoyl-(acyl-carrier-protein)] [chloroplast] + [GL0201] DG(18:2(9Z,12Z)/16:1(7Z)), prokaryotic [chloroplastMembrane] => Acyl-carrier protein [chloroplast] + [GL0301] TG(18:2(9Z,12Z)/16:1(7Z)/18:0) [plastoglobuli]
   Genes: PES1 or PES2

137. galactolipid galactosyltransferase, EC 2.4.1.184
   [GL0501] MGDG(18:2(9Z,12Z)/16:1(7Z)), prokaryotic + [GL0501] MGDG(18:3(9Z,12Z,15Z)/18:3(9Z,12Z,15Z)) => [GL0501] DGDG(18:3(9Z,12Z,15Z)/18:3(9Z,12Z,15Z)) + [GL0201] DG(18:2(9Z,12Z)/16:1(7Z)), prokaryotic  (chloroplastMembrane)
   Genes: SFR2

138. galactolipid galactosyltransferase, EC 2.4.1.184
   [GL0501] MGDG(18:2(9Z,12Z)/16:1(7Z)), prokaryotic + [GL0501] MGDG(18:3(9Z,12Z,15Z)/16:2(7Z,10Z)), prokaryotic => [GL0501] DGDG(18:3(9Z,12Z,15Z)/16:2(7Z,10Z)), prokaryotic + [GL0201] DG(18:2(9Z,12Z)/16:1(7Z)), prokaryotic  (chloroplastMembrane)
   Genes: SFR2

139. galactolipid galactosyltransferase, EC 2.4.1.184
   [GL0501] MGDG(16:0/16:1(7Z)) + [GL0501] MGDG(18:2(9Z,12Z)_18:3(9Z,12Z,15Z)) => [GL0501] DGDG(18:2(9Z,12Z)_18:3(9Z,12Z,15Z)) + [GL0201] DG(16:1(7Z)_16:0)  (chloroplastMembrane)
   Genes: SFR2

140. phytyl ester synthase, EC 2.3.1.-
   [FA0705] CoA 18:2(9Z,12Z) [Linoleoyl-CoA] [chloroplastMembrane] + [GL0201] DG(16:1(7Z)_16:0) [chloroplastMembrane] => CoA [chloroplast] + [GL0301] TG(16:0_16:1(7Z)_18:2(9Z,12Z)) [plastoglobuli]
   Genes: PES1 or PES2

141. phytyl ester synthase, EC 2.3.1.-
   [FA0705] CoA 18:3(9Z,12Z,15Z) [Linolenoyl-CoA] [chloroplastMembrane] + [GL0201] DG(16:1(7Z)_16:0) [chloroplastMembrane] => CoA [chloroplast] + [GL0301] TG(16:0_16:1(7Z)_18:3(9Z,12Z,15Z)) [plastoglobuli]
   Genes: PES1 or PES2

142. phytyl ester synthase, EC 2.3.1.-
   [FA0706] 16:0-acp [Hexadecanoyl-[acyl-carrier-protein]] [chloroplast] + [GL0201] DG(16:1(7Z)_16:0) [chloroplastMembrane] => Acyl-carrier protein [chloroplast] + [GL0301] TG(16:0_16:0_16:1(7Z)) [plastoglobuli]
   Genes: PES1 or PES2

143. phytyl ester synthase, EC 2.3.1.-
   [FA0705] CoA 16:1(7Z) [cis-hexadec-7-enoyl-CoA] [chloroplastMembrane] + [GL0201] DG(16:1(7Z)_16:0) [chloroplastMembrane] => CoA [chloroplast] + [GL0301] TG(16:0_16:1(7Z)_16:1(7Z)) [plastoglobuli]
   Genes: PES1 or PES2

144. phytyl ester synthase, EC 2.3.1.-
   [FA0705] CoA 16:2(7Z,10Z) [(7Z,10Z)-Hexadecadienoyl-CoA] [chloroplastMembrane] + [GL0201] DG(16:1(7Z)_16:0) [chloroplastMembrane] => CoA [chloroplast] + [GL0301] TG(16:0_16:1(7Z)_16:2(7Z,10Z)) [plastoglobuli]
   Genes: PES1 or PES2

145. phytyl ester synthase, EC 2.3.1.-
   [FA0705] CoA 16:3(7Z,10Z,13Z) [(7Z,10Z,13Z)-Hexadecatrienoyl-CoA] [chloroplastMembrane] + [GL0201] DG(16:1(7Z)_16:0) [chloroplastMembrane] => CoA [chloroplast] + [GL0301] TG(16:1(7Z)/16:0/16:3(7Z,10Z,13Z)) [plastoglobuli]
   Genes: PES1 or PES2

146. phytyl ester synthase, EC 2.3.1.-
   [FA0706] 18:0-acp [Stearoyl-(acyl-carrier-protein)] [chloroplast] + [GL0201] DG(16:1(7Z)_16:0) [chloroplastMembrane] => Acyl-carrier protein [chloroplast] + [GL0301] TG(16:1(7Z)/16:0/18:0) [plastoglobuli]
   Genes: PES1 or PES2

147. phytyl ester synthase, EC 2.3.1.-
   [FA0706] 18:1(9Z)-acp [Oleoyl-(acyl-carrier-protein)] [chloroplast] + [GL0201] DG(16:1(7Z)_16:0) [chloroplastMembrane] => Acyl-carrier protein [chloroplast] + [GL0301] TG(16:0_16:1(7Z)_18:1(9Z)) [plastoglobuli]
   Genes: PES1 or PES2

148. galactolipid galactosyltransferase, EC 2.4.1.184
   [GL0501] MGDG(18:2(9Z,12Z)/16:1(7Z)), prokaryotic + [GL0501] MGDG(18:3(9Z,12Z,15Z)/16:3(7Z,10Z,13Z)), prokaryotic => [GL0501] DGDG(18:3(9Z,12Z,15Z)/16:3(7Z,10Z,13Z)), prokaryotic + [GL0201] DG(18:2(9Z,12Z)/16:1(7Z)), prokaryotic  (chloroplastMembrane)
   Genes: SFR2

149. galactolipid galactosyltransferase, EC 2.4.1.184
   [GL0501] MGDG(18:2(9Z,12Z)/16:1(7Z)), prokaryotic + [GL0501] MGDG(18:2(9Z,12Z)_18:3(9Z,12Z,15Z)) => [GL0501] DGDG(18:2(9Z,12Z)/16:1(7Z)), prokaryotic + [GL0201] DG(18:2(9Z,12Z)_18:3(9Z,12Z,15Z))  (chloroplastMembrane)
   Genes: SFR2

150. galactolipid galactosyltransferase, EC 2.4.1.184
   [GL0501] MGDG(18:2(9Z,12Z)/16:1(7Z)), prokaryotic + [GL0501] MGDG(18:3(9Z,12Z,15Z)/18:3(9Z,12Z,15Z)) => [GL0501] DGDG(18:2(9Z,12Z)/16:1(7Z)), prokaryotic + [GL0201] DG(18:3(9Z,12Z,15Z)/18:3(9Z,12Z,15Z))  (chloroplastMembrane)
   Genes: SFR2

151. galactolipid galactosyltransferase, EC 2.4.1.184
   [GL0501] MGDG(16:0/18:3(9Z,12Z,15Z)), eukaryotic + [GL0501] MGDG(18:2(9Z,12Z)_18:3(9Z,12Z,15Z)) => [GL0501] DGDG(18:2(9Z,12Z)_18:3(9Z,12Z,15Z)) + [GL0201] DG(16:0/18:3(9Z,12Z,15Z)), eukaryotic  (chloroplastMembrane)
   Genes: SFR2

152. phytyl ester synthase, EC 2.3.1.-
   [FA0706] 18:1(9Z)-acp [Oleoyl-(acyl-carrier-protein)] [chloroplast] + [GL0201] DG(16:0/18:3(9Z,12Z,15Z)), eukaryotic [chloroplastMembrane] => Acyl-carrier protein [chloroplast] + [GL0301] TG(16:0_18:1(9Z)_18:3(9Z,12Z,15Z)) [plastoglobuli]
   Genes: PES1 or PES2

153. phytyl ester synthase, EC 2.3.1.-
   [FA0705] CoA 18:2(9Z,12Z) [Linoleoyl-CoA] [chloroplastMembrane] + [GL0201] DG(16:0/18:3(9Z,12Z,15Z)), eukaryotic [chloroplastMembrane] => CoA [chloroplast] + [GL0301] TG(16:0_18:2(9Z,12Z)_18:3(9Z,12Z,15Z)) [plastoglobuli]
   Genes: PES1 or PES2

154. phytyl ester synthase, EC 2.3.1.-
   [FA0705] CoA 18:3(9Z,12Z,15Z) [Linolenoyl-CoA] [chloroplastMembrane] + [GL0201] DG(16:0/18:3(9Z,12Z,15Z)), eukaryotic [chloroplastMembrane] => CoA [chloroplast] + [GL0301] TG(16:0_18:3(9Z,12Z,15Z)_18:3(9Z,12Z,15Z)) [plastoglobuli]
   Genes: PES1 or PES2

155. phytyl ester synthase, EC 2.3.1.-
   [FA0705] CoA 16:1(7Z) [cis-hexadec-7-enoyl-CoA] [chloroplastMembrane] + [GL0201] DG(16:0/18:3(9Z,12Z,15Z)), eukaryotic [chloroplastMembrane] => CoA [chloroplast] + [GL0301] TG(16:0_16:1(7Z)_18:3(9Z,12Z,15Z)) [plastoglobuli]
   Genes: PES1 or PES2

156. phytyl ester synthase, EC 2.3.1.-
   [FA0705] CoA 16:2(7Z,10Z) [(7Z,10Z)-Hexadecadienoyl-CoA] [chloroplastMembrane] + [GL0201] DG(16:0/18:3(9Z,12Z,15Z)), eukaryotic [chloroplastMembrane] => CoA [chloroplast] + [GL0301] TG(16:0_16:2(7Z,10Z)_18:3(9Z,12Z,15Z)) [plastoglobuli]
   Genes: PES1 or PES2

157. phytyl ester synthase, EC 2.3.1.-
   [FA0705] CoA 16:3(7Z,10Z,13Z) [(7Z,10Z,13Z)-Hexadecatrienoyl-CoA] [chloroplastMembrane] + [GL0201] DG(16:0/18:3(9Z,12Z,15Z)), eukaryotic [chloroplastMembrane] => CoA [chloroplast] + [GL0301] TG(16:0_16:3(7Z,10Z,13Z)_18:3(9Z,12Z,15Z)) [plastoglobuli]
   Genes: PES1 or PES2

158. phytyl ester synthase, EC 2.3.1.-
   [FA0706] 18:0-acp [Stearoyl-(acyl-carrier-protein)] [chloroplast] + [GL0201] DG(16:0/18:3(9Z,12Z,15Z)), eukaryotic [chloroplastMembrane] => Acyl-carrier protein [chloroplast] + [GL0301] TG(16:0/18:3(9Z,12Z,15Z)/18:0) [plastoglobuli]
   Genes: PES1 or PES2

159. phytyl ester synthase, EC 2.3.1.-
   [FA0706] 16:0-acp [Hexadecanoyl-[acyl-carrier-protein]] [chloroplast] + [GL0201] DG(16:0/18:3(9Z,12Z,15Z)), eukaryotic [chloroplastMembrane] => Acyl-carrier protein [chloroplast] + [GL0301] TG(16:0_16:0_18:3(9Z,12Z,15Z)) [plastoglobuli]
   Genes: PES1 or PES2

160. galactolipid galactosyltransferase, EC 2.4.1.184
   [GL0501] MGDG(16:0/18:3(9Z,12Z,15Z)), eukaryotic + [GL0501] MGDG(18:3(9Z,12Z,15Z)/18:3(9Z,12Z,15Z)) => [GL0501] DGDG(18:3(9Z,12Z,15Z)/18:3(9Z,12Z,15Z)) + [GL0201] DG(16:0/18:3(9Z,12Z,15Z)), eukaryotic  (chloroplastMembrane)
   Genes: SFR2

161. galactolipid galactosyltransferase, EC 2.4.1.184
   [GL0501] MGDG(18:3(9Z,12Z,15Z)/16:2(7Z,10Z)), prokaryotic + [GL0501] MGDG(16:0/18:3(9Z,12Z,15Z)), eukaryotic => [GL0501] DGDG(18:3(9Z,12Z,15Z)/16:2(7Z,10Z)), prokaryotic + [GL0201] DG(16:0/18:3(9Z,12Z,15Z)), eukaryotic  (chloroplastMembrane)
   Genes: SFR2

162. galactolipid galactosyltransferase, EC 2.4.1.184
   [GL0501] MGDG(18:3(9Z,12Z,15Z)/16:3(7Z,10Z,13Z)), prokaryotic + [GL0501] MGDG(16:0/18:3(9Z,12Z,15Z)), eukaryotic => [GL0501] DGDG(18:3(9Z,12Z,15Z)/16:3(7Z,10Z,13Z)), prokaryotic + [GL0201] DG(16:0/18:3(9Z,12Z,15Z)), eukaryotic  (chloroplastMembrane)
   Genes: SFR2

163. galactolipid galactosyltransferase, EC 2.4.1.184
   [GL0501] MGDG(18:1(9Z)/16:2(7Z,10Z)), prokaryotic + [GL0501] MGDG(18:2(9Z,12Z)_18:3(9Z,12Z,15Z)) => [GL0501] DGDG(18:2(9Z,12Z)_18:3(9Z,12Z,15Z)) + [GL0201] DG(18:1(9Z)/16:2(7Z,10Z)), prokaryotic  (chloroplastMembrane)
   Genes: SFR2

164. phytyl ester synthase, EC 2.3.1.-
   [FA0706] 16:0-acp [Hexadecanoyl-[acyl-carrier-protein]] [chloroplast] + [GL0201] DG(18:1(9Z)/16:2(7Z,10Z)), prokaryotic [chloroplastMembrane] => Acyl-carrier protein [chloroplast] + [GL0301] TG(16:0_16:2(7Z,10Z)_18:1(9Z)) [plastoglobuli]
   Genes: PES1 or PES2

165. phytyl ester synthase, EC 2.3.1.-
   [FA0706] 18:1(9Z)-acp [Oleoyl-(acyl-carrier-protein)] [chloroplast] + [GL0201] DG(18:1(9Z)/16:2(7Z,10Z)), prokaryotic [chloroplastMembrane] => Acyl-carrier protein [chloroplast] + [GL0301] TG(18:1(9Z)/16:2(7Z,10Z)/18:1(9Z)) [plastoglobuli]
   Genes: PES1 or PES2

166. phytyl ester synthase, EC 2.3.1.-
   [FA0705] CoA 18:2(9Z,12Z) [Linoleoyl-CoA] [chloroplastMembrane] + [GL0201] DG(18:1(9Z)/16:2(7Z,10Z)), prokaryotic [chloroplastMembrane] => CoA [chloroplast] + [GL0301] TG(16:2(7Z,10Z)_18:1(9Z)_18:2(9Z,12Z)) [plastoglobuli]
   Genes: PES1 or PES2

167. phytyl ester synthase, EC 2.3.1.-
   [FA0705] CoA 18:3(9Z,12Z,15Z) [Linolenoyl-CoA] [chloroplastMembrane] + [GL0201] DG(18:1(9Z)/16:2(7Z,10Z)), prokaryotic [chloroplastMembrane] => CoA [chloroplast] + [GL0301] TG(16:2(7Z,10Z)_18:1(9Z)_18:3(9Z,12Z,15Z)) [plastoglobuli]
   Genes: PES1 or PES2

168. phytyl ester synthase, EC 2.3.1.-
   [FA0705] CoA 16:1(7Z) [cis-hexadec-7-enoyl-CoA] [chloroplastMembrane] + [GL0201] DG(18:1(9Z)/16:2(7Z,10Z)), prokaryotic [chloroplastMembrane] => CoA [chloroplast] + [GL0301] TG(16:1(7Z)_16:2(7Z,10Z)_18:1(9Z)) [plastoglobuli]
   Genes: PES1 or PES2

169. phytyl ester synthase, EC 2.3.1.-
   [FA0705] CoA 16:2(7Z,10Z) [(7Z,10Z)-Hexadecadienoyl-CoA] [chloroplastMembrane] + [GL0201] DG(18:1(9Z)/16:2(7Z,10Z)), prokaryotic [chloroplastMembrane] => CoA [chloroplast] + [GL0301] TG(16:2(7Z,10Z)_16:2(7Z,10Z)_18:1(9Z)) [plastoglobuli]
   Genes: PES1 or PES2

170. phytyl ester synthase, EC 2.3.1.-
   [FA0705] CoA 16:3(7Z,10Z,13Z) [(7Z,10Z,13Z)-Hexadecatrienoyl-CoA] [chloroplastMembrane] + [GL0201] DG(18:1(9Z)/16:2(7Z,10Z)), prokaryotic [chloroplastMembrane] => CoA [chloroplast] + [GL0301] TG(16:2(7Z,10Z)_16:3(7Z,10Z,13Z)_18:1(9Z)) [plastoglobuli]
   Genes: PES1 or PES2

171. phytyl ester synthase, EC 2.3.1.-
   [FA0706] 18:0-acp [Stearoyl-(acyl-carrier-protein)] [chloroplast] + [GL0201] DG(18:1(9Z)/16:2(7Z,10Z)), prokaryotic [chloroplastMembrane] => Acyl-carrier protein [chloroplast] + [GL0301] TG(18:1(9Z)/16:2(7Z,10Z)/18:0) [plastoglobuli]
   Genes: PES1 or PES2

172. galactolipid galactosyltransferase, EC 2.4.1.184
   [GL0501] MGDG(18:1(9Z)/16:2(7Z,10Z)), prokaryotic + [GL0501] MGDG(18:3(9Z,12Z,15Z)/18:3(9Z,12Z,15Z)) => [GL0501] DGDG(18:3(9Z,12Z,15Z)/18:3(9Z,12Z,15Z)) + [GL0201] DG(18:1(9Z)/16:2(7Z,10Z)), prokaryotic  (chloroplastMembrane)
   Genes: SFR2

173. galactolipid galactosyltransferase, EC 2.4.1.184
   [GL0501] MGDG(18:1(9Z)/16:2(7Z,10Z)), prokaryotic + [GL0501] MGDG(18:3(9Z,12Z,15Z)/16:2(7Z,10Z)), prokaryotic => [GL0501] DGDG(18:3(9Z,12Z,15Z)/16:2(7Z,10Z)), prokaryotic + [GL0201] DG(18:1(9Z)/16:2(7Z,10Z)), prokaryotic  (chloroplastMembrane)
   Genes: SFR2

174. galactolipid galactosyltransferase, EC 2.4.1.184
   [GL0501] MGDG(16:0/16:1(7Z)) + [GL0501] MGDG(18:3(9Z,12Z,15Z)/18:3(9Z,12Z,15Z)) => [GL0501] DGDG(18:3(9Z,12Z,15Z)/18:3(9Z,12Z,15Z)) + [GL0201] DG(16:1(7Z)_16:0)  (chloroplastMembrane)
   Genes: SFR2

175. galactolipid galactosyltransferase, EC 2.4.1.184
   [GL0501] MGDG(18:1(9Z)/16:2(7Z,10Z)), prokaryotic + [GL0501] MGDG(18:3(9Z,12Z,15Z)/16:3(7Z,10Z,13Z)), prokaryotic => [GL0501] DGDG(18:3(9Z,12Z,15Z)/16:3(7Z,10Z,13Z)), prokaryotic + [GL0201] DG(18:1(9Z)/16:2(7Z,10Z)), prokaryotic  (chloroplastMembrane)
   Genes: SFR2

176. galactolipid galactosyltransferase, EC 2.4.1.184
   [GL0501] MGDG(18:1(9Z)/16:2(7Z,10Z)), prokaryotic + [GL0501] MGDG(18:2(9Z,12Z)_18:3(9Z,12Z,15Z)) => [GL0501] DGDG(18:1(9Z)/16:2(7Z,10Z)), prokaryotic + [GL0201] DG(18:2(9Z,12Z)_18:3(9Z,12Z,15Z))  (chloroplastMembrane)
   Genes: SFR2

177. galactolipid galactosyltransferase, EC 2.4.1.184
   [GL0501] MGDG(18:1(9Z)/16:2(7Z,10Z)), prokaryotic + [GL0501] MGDG(18:3(9Z,12Z,15Z)/18:3(9Z,12Z,15Z)) => [GL0501] DGDG(18:1(9Z)/16:2(7Z,10Z)), prokaryotic + [GL0201] DG(18:3(9Z,12Z,15Z)/18:3(9Z,12Z,15Z))  (chloroplastMembrane)
   Genes: SFR2

178. galactolipid galactosyltransferase, EC 2.4.1.184
   [GL0501] MGDG(18:2(9Z,12Z)/16:2(7Z,10Z)), prokaryotic + [GL0501] MGDG(18:2(9Z,12Z)_18:3(9Z,12Z,15Z)) => [GL0501] DGDG(18:2(9Z,12Z)_18:3(9Z,12Z,15Z)) + [GL0201] DG(18:2(9Z,12Z)/16:2(7Z,10Z)), prokaryotic  (chloroplastMembrane)
   Genes: SFR2

179. phytyl ester synthase, EC 2.3.1.-
   [FA0706] 18:1(9Z)-acp [Oleoyl-(acyl-carrier-protein)] [chloroplast] + [GL0201] DG(18:2(9Z,12Z)/16:2(7Z,10Z)), prokaryotic [chloroplastMembrane] => Acyl-carrier protein [chloroplast] + [GL0301] TG(16:2(7Z,10Z)_18:1(9Z)_18:2(9Z,12Z)) [plastoglobuli]
   Genes: PES1 or PES2

180. phytyl ester synthase, EC 2.3.1.-
   [FA0706] 16:0-acp [Hexadecanoyl-[acyl-carrier-protein]] [chloroplast] + [GL0201] DG(18:2(9Z,12Z)/16:2(7Z,10Z)), prokaryotic [chloroplastMembrane] => Acyl-carrier protein [chloroplast] + [GL0301] TG(18:2(9Z,12Z)/16:2(7Z,10Z)/16:0) [plastoglobuli]
   Genes: PES1 or PES2

Subsystem: lipid remodeling, cold stress